Phospholipid biosynthesis in Saccharomyces cerevisiae S288C
Subsystem of iFF708 (Sophlechim/Modelagem-in-silico-de-plataformas-microbianas-em-escala-gen-mica), a genome-scale metabolic model of Saccharomyces cerevisiae S288C. It holds 38 reactions and 28 genes.

1. Glycerol-3-phosphate acyltransferase
   glycerone phosphate_C3H7O6P + 0.27 hexadecanoyl-[acp]_C16H31OSR + 0.017 decanoyl-[acp]_C10H19OSR + 0.1 myristoyl-[acp]_C14H27OSR + 0.169 palmitoyl-[acp]_C16H31OSR + 0.055 stearoyl-[acp]_C18H35OSR + 0.235 oleoyl-[acp]_C18H33OSR + 0.093 alpha-linolenoyl-[acp]_C18H29OSR + 0.062 dodecanoyl-[acp]_C12H23OSR -> acylglycerone phosphates + acyl-carrier protein_HSR  (cytosol)

2. Gcyldihydroxyacetonephosphate reductase
   NADPH_C21H30N7O17P3 + acylglycerone phosphates -> NADP(+)_C21H28N7O17P3 + acyl-sn-glycerol 3-phosphates_C4H8O7PR  (cytosol)

3. 1-acylglycerol-3-phosphate acyltransferase
   0.27 hexadecanoyl-[acp]_C16H31OSR + 0.017 decanoyl-[acp]_C10H19OSR + 0.1 myristoyl-[acp]_C14H27OSR + 0.169 palmitoyl-[acp]_C16H31OSR + 0.055 stearoyl-[acp]_C18H35OSR + acyl-sn-glycerol 3-phosphates_C4H8O7PR + 0.235 oleoyl-[acp]_C18H33OSR + 0.093 alpha-linolenoyl-[acp]_C18H29OSR + 0.062 dodecanoyl-[acp]_C12H23OSR -> phosphatidate_C5H7O8PR2 + acyl-carrier protein_HSR  (cytosol)

4. Diacylglycerol pyrophosphate phosphatase 1, EC 3.1.3.-
   phosphatidate_C5H7O8PR2 -> phosphate_H3O4P + diglycerides_C5H6O5R2  (cytosol)
   Genes: DPP1 [YDR284C]

5. Choline/ethanolaminephosphotransferase 1, EC 2.7.8.1
   CDP-ethanolamine_C11H20N4O11P2 + diglycerides_C5H6O5R2 <-> phosphatidylethanolamines_C7H12NO8PR2 + CMP_C9H14N3O8P  (cytosol)
   Genes: EPT1 [YHR123W]

6. CDP-diacylglycerol--serine O-phosphatidyltransferase, EC 2.7.8.8
   L-serine_C3H7NO3 + CDP-diacylglycerol_C14H19N3O15P2R2 <-> phosphatidylserine_C8H12NO10PR2 + CMP_C9H14N3O8P  (cytosol)
   Genes: CHO1 [YER026C]

7. Phosphatidylserine decarboxylase proenzyme 2, EC 4.1.1.65
   phosphatidylserine_C8H12NO10PR2 -> phosphatidylethanolamines_C7H12NO8PR2 + CO2_CO2  (cytosol)
   Genes: PSD2 [YGR170W]

8. Phosphatidylethanolamine N-methyltransferase, EC 2.1.1.17
   phosphatidylethanolamines_C7H12NO8PR2 + S-adenosyl-L-methionine_C15H22N6O5S -> S-adenosyl-L-homocysteine_C14H20N6O5S + phosphatidyl-N-methylethanolamine_C8H14NO8PR2  (cytosol)
   Genes: CHO2 [YGR157W]

9. Methylene-fatty-acyl-phospholipid synthase, EC 2.1.1.16
   phosphatidyl-N-methylethanolamine_C8H14NO8PR2 + S-adenosyl-L-methionine_C15H22N6O5S -> S-adenosyl-L-homocysteine_C14H20N6O5S + phosphatidyl-N-dimethylethanolamine_C9H16NO8PR2  (cytosol)
   Genes: OPI3 [YJR073C]

10. Methylene-fatty-acyl-phospholipid synthase, EC 2.1.1.16
   phosphatidyl-N-dimethylethanolamine_C9H16NO8PR2 + S-adenosyl-L-methionine_C15H22N6O5S -> phosphatidylcholines_C10H19NO8PR2 + S-adenosyl-L-homocysteine_C14H20N6O5S  (cytosol)
   Genes: OPI3 [YJR073C]

11. Cholinephosphotransferase 1, EC 2.7.8.2
   CDP-choline_C14H26N4O11P2 + diglycerides_C5H6O5R2 -> phosphatidylcholines_C10H19NO8PR2 + CMP_C9H14N3O8P  (cytosol)
   Genes: CPT1 [YNL130C]

12. Phosphatidate cytidylyltransferase, EC 2.7.7.41
   CTP_C9H16N3O14P3 + phosphatidate_C5H7O8PR2 <-> diphosphate_H4O7P2 + CDP-diacylglycerol_C14H19N3O15P2R2  (cytosol)
   Genes: CDS1 [YBR029C]

13. CDP-diacylglycerol--inositol 3-phosphatidyltransferase, EC 2.7.8.11
   CDP-diacylglycerol_C14H19N3O15P2R2 + myo-inositol_C6H12O6 -> 1-phosphatidyl-1D-myo-inositols_C11H17O13PR2 + CMP_C9H14N3O8P  (cytosol)
   Genes: PIS1 [YPR113W]

14. Phosphatidylinositol 4-kinase TOR2, EC 2.7.11.1
   1-phosphatidyl-1D-myo-inositols_C11H17O13PR2 + ATP_C10H16N5O13P3 -> 1-phosphatidyl-1D-myo-inositol 3-phosphates_C11H18O16P2R2 + ADP_C10H15N5O10P2  (cytosol)
   Genes: TOR2 [YKL203C]

15. Phosphatidylinositol kinase homolog TOR1, EC 2.7.11.1
   1-phosphatidyl-1D-myo-inositols_C11H17O13PR2 + ATP_C10H16N5O13P3 -> 1-phosphatidyl-1D-myo-inositol 3-phosphates_C11H18O16P2R2 + ADP_C10H15N5O10P2  (cytosol)
   Genes: TOR1 [YJR066W]

16. Phosphatidylinositol 4-kinase STT4, EC 2.7.1.67
   1-phosphatidyl-1D-myo-inositols_C11H17O13PR2 + ATP_C10H16N5O13P3 -> 1-phosphatidyl-1D-myo-inositol 4-phosphates_C11H18O16P2R2 + ADP_C10H15N5O10P2  (cytosol)
   Genes: STT4 [YLR305C]

17. 1-phosphatidylinositol-3-phosphate 5-kinase FAB1, EC 2.7.1.150
   1-phosphatidyl-1D-myo-inositol 4-phosphates_C11H18O16P2R2 + ATP_C10H16N5O13P3 -> 1-phosphatidyl-1D-myo-inositol 4,5-bisphosphates_C11H19O19P3R2 + ADP_C10H15N5O10P2  (cytosol)
   Genes: FAB1 [YFR019W]

18. 1-phosphatidylinositol-4,5-bisphosphate phosphodiesterase 1, EC 3.1.4.11
   1-phosphatidyl-1D-myo-inositol 4,5-bisphosphates_C11H19O19P3R2 -> diglycerides_C5H6O5R2 + 1D-myo-inositol 1,4,5-trisphosphate_C6H15O15P3  (cytosol)
   Genes: PLC1 [YPL268W]

19. Probable phosphatidylinositol-4-phosphate 5-kinase MSS4, EC 2.7.1.68
   1-phosphatidyl-1D-myo-inositol 4-phosphates_C11H18O16P2R2 + ATP_C10H16N5O13P3 -> 1-phosphatidyl-1D-myo-inositol 4,5-bisphosphates_C11H19O19P3R2 + ADP_C10H15N5O10P2  (cytosol)
   Genes: MSS4 [YDR208W]

20. Phosphatidylinositol 4-kinase PIK1, EC 2.7.1.67
   1-phosphatidyl-1D-myo-inositols_C11H17O13PR2 + ATP_C10H16N5O13P3 -> 1-phosphatidyl-1D-myo-inositol 4-phosphates_C11H18O16P2R2 + ADP_C10H15N5O10P2  (cytosol)
   Genes: PIK1 [YNL267W]

21. Phosphatidylinositol 3-kinase VPS34, EC 2.7.1.137
   1-phosphatidyl-1D-myo-inositols_C11H17O13PR2 + ATP_C10H16N5O13P3 -> 1-phosphatidyl-1D-myo-inositol 3-phosphates_C11H18O16P2R2 + ADP_C10H15N5O10P2  (cytosol)
   Genes: VPS34 [YLR240W]

22. Probable 1-acyl-sn-glycerol-3-phosphate acyltransferase, EC 2.3.1.51
   0.27 hexadecanoyl-[acp]_C16H31OSR + 0.017 decanoyl-[acp]_C10H19OSR + 0.1 myristoyl-[acp]_C14H27OSR + 0.169 palmitoyl-[acp]_C16H31OSR + 0.055 stearoyl-[acp]_C18H35OSR + acyl-sn-glycerol 3-phosphates_C4H8O7PR + 0.235 oleoyl-[acp]_C18H33OSR + 0.093 alpha-linolenoyl-[acp]_C18H29OSR + 0.062 dodecanoyl-[acp]_C12H23OSR -> phosphatidate_C5H7O8PR2 + acyl-carrier protein_HSR  (cytosol)
   Genes: SLC1 [YDL052C]

23. Inositol-3-phosphate synthase, EC 5.5.1.4
   alpha-D-glucose 6-phosphate_C6H13O9P -> 1D-myo-inositol 3-phosphate_C6H13O9P  (cytosol)
   Genes: INO1 [YJL153C]

24. Inositol monophosphatase 1, EC 3.1.3.25
   1D-myo-inositol 3-phosphate_C6H13O9P -> phosphate_H3O4P + myo-inositol_C6H12O6  (cytosol)
   Genes: INM1 [YHR046C]

25. Glycerol-3-phosphate acyltransferase
   0.27 hexadecanoyl-[acp]_C16H31OSR + 0.017 decanoyl-[acp]_C10H19OSR + sn-glycerol 3-phosphate_C3H9O6P + 0.1 myristoyl-[acp]_C14H27OSR + 0.169 palmitoyl-[acp]_C16H31OSR + 0.055 stearoyl-[acp]_C18H35OSR + 0.235 oleoyl-[acp]_C18H33OSR + 0.093 alpha-linolenoyl-[acp]_C18H29OSR + 0.062 dodecanoyl-[acp]_C12H23OSR -> acyl-sn-glycerol 3-phosphates_C4H8O7PR + acyl-carrier protein_HSR  (cytosol)

26. Glycerol-3-phosphate acyltransferase
   glycerone phosphate_C3H7O6P + 0.27 hexadecanoyl-[acp]_C16H31OSR + 0.017 decanoyl-[acp]_C10H19OSR + 0.1 myristoyl-[acp]_C14H27OSR + 0.169 palmitoyl-[acp]_C16H31OSR + 0.055 stearoyl-[acp]_C18H35OSR + 0.235 oleoyl-[acp]_C18H33OSR + 0.093 alpha-linolenoyl-[acp]_C18H29OSR + 0.062 dodecanoyl-[acp]_C12H23OSR -> acylglycerone phosphates + acyl-carrier protein_HSR  (cytosol)

27. Glycerol-3-phosphate acyltransferas
   0.27 hexadecanoyl-[acp]_C16H31OSR + 0.017 decanoyl-[acp]_C10H19OSR + sn-glycerol 3-phosphate_C3H9O6P + 0.1 myristoyl-[acp]_C14H27OSR + 0.169 palmitoyl-[acp]_C16H31OSR + 0.055 stearoyl-[acp]_C18H35OSR + 0.235 oleoyl-[acp]_C18H33OSR + 0.093 alpha-linolenoyl-[acp]_C18H29OSR + 0.062 dodecanoyl-[acp]_C12H23OSR -> acyl-sn-glycerol 3-phosphates_C4H8O7PR + acyl-carrier protein_HSR  (cytosol)

28. Choline kinase, EC 2.7.1.32
   choline_C5H14NO + ATP_C10H16N5O13P3 -> choline phosphate_C5H14NO4P + ADP_C10H15N5O10P2  (cytosol)
   Genes: CKI1 [YLR133W]

29. Choline-phosphate cytidylyltransferase, EC 2.7.7.15
   CTP_C9H16N3O14P3 + choline phosphate_C5H14NO4P -> diphosphate_H4O7P2 + CDP-choline_C14H26N4O11P2  (cytosol)
   Genes: PCT1 [YGR202C]

30. Ethanolamine kinase, EC 2.7.1.82
   ATP_C10H16N5O13P3 + ethanolamine_C2H7NO -> ethanolamine phosphate_C2H8NO4P + ADP_C10H15N5O10P2  (cytosol)
   Genes: EKI1 [YDR147W]

31. Ethanolamine-phosphate cytidylyltransferase, EC 2.7.7.14
   CTP_C9H16N3O14P3 + ethanolamine phosphate_C2H8NO4P -> diphosphate_H4O7P2 + CDP-ethanolamine_C11H20N4O11P2  (cytosol)
   Genes: ECT1 [YGR007W]

32. Phosphatidate cytidylyltransferase, EC 2.7.7.41
   CTP_C9H16N3O14P3 + phosphatidate_C5H7O8PR2 <-> CDP-diacylglycerol_C14H19N3O15P2R2 + diphosphate_H4O7P2  (mitochondrion)
   Genes: CDS1 [YBR029C]

33. CDP-diacylglycerol--serine O-phosphatidyltransferase, EC 2.7.8.8
   CDP-diacylglycerol_C14H19N3O15P2R2 + L-serine_C3H7NO3 <-> CMP_C9H14N3O8P + phosphatidylserine_C8H12NO10PR2  (mitochondrion)
   Genes: CHO1 [YER026C]

34. CDP-diacylglycerol--glycerol-3-phosphate 3-phosphatidyltransferase, EC 2.7.8.5
   sn-glycerol 3-phosphate_C3H9O6P + CDP-diacylglycerol_C14H19N3O15P2R2 <-> CMP_C9H14N3O8P + phosphatidylglycerophosphate_C8H14O13P2R2  (mitochondrion)
   Genes: PGS1 [YCL004W]

35. Phosphatidylglycerol phosphate phosphatase A, EC 3.1.3.27
   phosphatidylglycerophosphate_C8H14O13P2R2 -> phosphate_H3O4P + phosphatidylglycerol_C8H13O10PR2  (mitochondrion)

36. Cardiolipin synthetase, EC 2.7.8.-
   CDP-diacylglycerol_C14H19N3O15P2R2 + phosphatidylglycerol_C8H13O10PR2 -> cardiolipin_C13H18O17P2R4 + CMP_C9H14N3O8P  (mitochondrion)
   Genes: CRD1 [YDL142C]

37. Phosphatidylserine decarboxylase proenzyme 1, mitochondrial, EC 4.1.1.65
   phosphatidylserine_C8H12NO10PR2 -> CO2_CO2 + phosphatidylethanolamines_C7H12NO8PR2  (mitochondrion)
   Genes: PSD1 [YNL169C]

38. Lipid phosphate phosphatase 1, EC 3.1.3.-
   diacylglycerol pyrophosphate -> phosphate_H3O4P + phosphatidate_C5H7O8PR2  (cytosol)
   Genes: LPP1 [YDR503C]

Genes: PSD1, PSD2, INO1, INM1, FAB1, EPT1, CHO1, CHO2, DPP1, CKI1, EKI1, OPI3, ECT1, PIS1, TOR2, TOR1, STT4, SLC1, PIK1, CRD1, PCT1, CPT1, PLC1, VPS34, PGS1, CDS1, MSS4, LPP1